Vitamins and Cofactor Biosynthesis in an organism or community that the file does not name
Subsystem of SRR9275086.asm1 (Gibbons-Lab/2021_microbiome_course_data), a genome-scale metabolic model of an organism or community that the file does not name. It holds 4 reactions and 2 genes.
The model file names no subsystems; reactions are grouped by the subsystem or pathway that their identifiers have in BiGG, VMH, KEGG or MetaCyc, so a group may be only a fragment of its pathway.

reaction | equation | compartment | EC | gene rule | PMID
Hydroxymethylpyrimidine kinase (CTP) | 4-Amino-5-hydroxymethyl-2-methylpyrimidine + CTP → 4-Amino-2-methyl-5-phosphomethylpyrimidine + CDP + H+ | cytosol | - | k141_28_246 | -
Hydroxymethylpyrimidine kinase (UTP) | 4-Amino-5-hydroxymethyl-2-methylpyrimidine + UTP → 4-Amino-2-methyl-5-phosphomethylpyrimidine + H+ + UDP | cytosol | - | k141_28_246 | -
Hydroxymethylpyrimidine kinase (GTP) | 4-Amino-5-hydroxymethyl-2-methylpyrimidine + GTP → 4-Amino-2-methyl-5-phosphomethylpyrimidine + GDP + H+ | cytosol | - | k141_28_246 | -
Phosphopantothenate-cysteine ligase | D-4'-Phosphopantothenate + CTP + L-Cysteine → N-((R)-4-Phosphopantothenoyl)-L-cysteine + CDP + H+ + Phosphate | cytosol | 6.3.2.5 | k141_47_487 | -

Genes: k141_28_246, k141_47_487